One subsystem of KBase model GCF_000092645.1, a genome-scale metabolic model of Thermobispora bispora DSM 43833: 13 reactions and 8 genes.
The model file names no subsystems; reactions are grouped by the subsystem or pathway that their identifiers have in BiGG, VMH, KEGG or MetaCyc, so a group may be only a fragment of its pathway.

- NADPH + H+ + 1-Hydroxy-2-methyl-2-butenyl 4-diphosphate -> H2O + NADP + DMAPP in the cytosol. dimethyallyl diphosphate:NADP+ oxidoreductase (EC 1.17.1.2), encoded by TBIS_RS15220. KEGG R07219.
- Isopentenyldiphosphate <-> DMAPP in the cytosol. Isopentenyl-diphosphate delta3-delta2-isomerase (EC 5.3.3.2), encoded by TBIS_RS17800. KEGG R01123.
- Isopentenyldiphosphate + DMAPP -> PPi + H+ + Geranyldiphosphate in the cytosol. Dimethylallyl-diphosphate:isopentenyl-diphosphate (EC 2.5.1.1), encoded by TBIS_RS06730. KEGG R01658.
- Isopentenyldiphosphate + Geranyldiphosphate -> PPi + H+ + Farnesyldiphosphate in the cytosol. Geranyl-diphosphate:isopentenyl-diphosphate geranyltrans-transferase (EC 2.5.1.10), encoded by TBIS_RS01485 or TBIS_RS06730. KEGG R02003.
- Isopentenyldiphosphate + Farnesyldiphosphate -> PPi + H+ + Geranylgeranyl diphosphate in the cytosol. trans,trans-Farnesyl-diphosphate:isopentenyl-diphosphate farnesyltranstransferase (EC 2.5.1.29), encoded by TBIS_RS01485 or TBIS_RS06730. KEGG R02061.
- 8 Isopentenyldiphosphate + Farnesyldiphosphate -> 8 PPi + 8 H+ + Bactoprenyl diphosphate in the cytosol. Undecaprenyl diphosphate synthase (EC 2.5.1.31), no gene assigned.
- NADP + 2-C-methyl-D-erythritol4-phosphate <-> NADPH + H+ + 1-deoxy-D-xylulose5-phosphate in the cytosol. 1-Deoxy-D-xylulose-5-phosphate isomeroreductase (EC 1.1.1.267), encoded by TBIS_RS05205. KEGG R05688.
- NADH + H+ + 1-Hydroxy-2-methyl-2-butenyl 4-diphosphate -> H2O + NAD + DMAPP in the cytosol. 1-hydroxy-2-methyl-2-(E)-butenyl 4-diphosphate reductase (dmpp) (EC 1.17.1.2), encoded by TBIS_RS15220. KEGG R08210.
- NADH + H+ + 1-Hydroxy-2-methyl-2-butenyl 4-diphosphate -> H2O + NAD + Isopentenyldiphosphate in the cytosol. isopentenyl-diphosphate:NAD+ oxidoreductase (EC 1.17.1.2), encoded by TBIS_RS15220. KEGG R08209.
- CTP + 2-C-methyl-D-erythritol4-phosphate <-> PPi + 4--cytidine5-diphospho-2-C-methyl-D-erythritol in the cytosol. CTP: 2-C-Methyl-D-erythritol 4-phosphate cytidylyltransferase (EC 2.7.7.60), encoded by TBIS_RS03600. KEGG R05633.
- ATP + 4--cytidine5-diphospho-2-C-methyl-D-erythritol <-> ADP + H+ + 2-phospho-4--cytidine5-diphospho-2-C-methyl-D-erythritol in the cytosol. ATP:4-(Cytidine 5'-diphospho)-2-C-methyl-D-erythritol 2-phosphotransferase (EC 2.7.1.148), encoded by TBIS_RS15735. KEGG R05634.
- 2-phospho-4--cytidine5-diphospho-2-C-methyl-D-erythritol <-> CMP + 2-C-methyl-D-erythritol2-4-cyclodiphosphate in the cytosol. 2-Phospho-4-(cytidine 5'-diphospho)-2-C-methyl-D-erythritol CMP-lyase (cyclizing) (EC 4.6.1.12), encoded by TBIS_RS02510. KEGG R05637.
- NADPH + H+ + 1-Hydroxy-2-methyl-2-butenyl 4-diphosphate -> H2O + NADP + Isopentenyldiphosphate in the cytosol. isopentenyl-diphosphate:NAD(P)+ oxidoreductase (EC 1.17.1.2), encoded by TBIS_RS15220. KEGG R05884.

Subsystem: Terpenoid backbone biosynthesis